# Fatty acid metabolism - Candidatus Thioglobus autotrophicus
KEGG pathway tho01212
Organism: Candidatus Thioglobus autotrophicus (Prokaryotes > Bacteria > other Gammaproteobacteria > Thioglobus)
The steps and any description are KEGG's general ones. This genome's genes are matched to them by orthology.
Class: Pathway map

Fatty acid biosynthesis, elongation (module M00083, complete in this genome)
1) Acetyl-[acyl-carrier protein] + Malonyl-[acyl-carrier protein] => Acetoacetyl-[acp]. Acetyl-[acyl-carrier protein] + Malonyl-[acyl-carrier protein] <=> Acetoacetyl-[acp] + CO2 + Acyl-carrier protein (R04355, EC 2.3.1.179, 2.3.1.41). Catalysed by 3-oxoacyl-[acyl-carrier-protein] synthase I: SP60_03445; 3-oxoacyl-[acyl-carrier-protein] synthase II: SP60_07835.
2) Acetoacetyl-[acp] => (3R)-3-Hydroxybutanoyl-[acyl-carrier protein]. (3R)-3-Hydroxybutanoyl-[acyl-carrier protein] + NADP+ <=> Acetoacetyl-[acp] + NADPH + H+ (R04533, EC 1.1.1.100). Catalysed by 3-oxoacyl-[acyl-carrier protein] reductase: fabG (SP60_02625).
3) (3R)-3-Hydroxybutanoyl-[acyl-carrier protein] => But-2-enoyl-[acyl-carrier protein]. (3R)-3-Hydroxybutanoyl-[acyl-carrier protein] <=> But-2-enoyl-[acyl-carrier protein] + H2O (R04428, EC 4.2.1.59). Catalysed by 3-hydroxyacyl-[acyl-carrier protein] dehydratase / trans-2-decenoyl-[acyl-carrier protein] isomerase: SP60_03440; 3-hydroxyacyl-[acyl-carrier-protein] dehydratase: SP60_07890.
4) But-2-enoyl-[acyl-carrier protein] => Butyryl-[acp]. Butyryl-[acp] + NAD+ <=> But-2-enoyl-[acyl-carrier protein] + NADH + H+ (R04429, EC 1.3.1.9). Catalysed by enoyl-[acyl-carrier protein] reductase I: SP60_07125. Alternatively: Butyryl-[acp] + NADP+ <=> But-2-enoyl-[acyl-carrier protein] + NADPH + H+ (R04430, EC 1.3.1.10). Catalysed by enoyl-[acyl-carrier protein] reductase I: SP60_07125.
5) Butyryl-[acp] + Malonyl-[acyl-carrier protein] => 3-Oxohexanoyl-[acp]. Butyryl-[acp] + Malonyl-[acyl-carrier protein] <=> 3-Oxohexanoyl-[acp] + CO2 + Acyl-carrier protein (R04952, EC 2.3.1.179, 2.3.1.41). Catalysed by 3-oxoacyl-[acyl-carrier-protein] synthase I: SP60_03445; 3-oxoacyl-[acyl-carrier-protein] synthase II: SP60_07835.
6) 3-Oxohexanoyl-[acp] => (3R)-3-Hydroxyhexanoyl-[acyl-carrier protein]. (3R)-3-Hydroxyhexanoyl-[acyl-carrier protein] + NADP+ <=> 3-Oxohexanoyl-[acp] + NADPH + H+ (R04953, EC 1.1.1.100). Catalysed by 3-oxoacyl-[acyl-carrier protein] reductase: fabG.
7) (3R)-3-Hydroxyhexanoyl-[acyl-carrier protein] => trans-Hex-2-enoyl-[acp]. (3R)-3-Hydroxyhexanoyl-[acyl-carrier protein] <=> trans-Hex-2-enoyl-[acp] + H2O (R04954, EC 4.2.1.59). Catalysed by 3-hydroxyacyl-[acyl-carrier protein] dehydratase / trans-2-decenoyl-[acyl-carrier protein] isomerase: SP60_03440; 3-hydroxyacyl-[acyl-carrier-protein] dehydratase: SP60_07890.
8) trans-Hex-2-enoyl-[acp] => Hexanoyl-[acp]. Hexanoyl-[acp] + NAD+ <=> trans-Hex-2-enoyl-[acp] + NADH + H+ (R04955, EC 1.3.1.9). Catalysed by enoyl-[acyl-carrier protein] reductase I: SP60_07125. Alternatively: Hexanoyl-[acp] + NADP+ <=> trans-Hex-2-enoyl-[acp] + NADPH + H+ (R04956, EC 1.3.1.10). Catalysed by enoyl-[acyl-carrier protein] reductase I: SP60_07125.
9) Hexanoyl-[acp] + Malonyl-[acyl-carrier protein] => 3-Oxooctanoyl-[acp]. Hexanoyl-[acp] + Malonyl-[acyl-carrier protein] <=> 3-Oxooctanoyl-[acp] + CO2 + Acyl-carrier protein (R04957, EC 2.3.1.179, 2.3.1.41). Catalysed by 3-oxoacyl-[acyl-carrier-protein] synthase I: SP60_03445; 3-oxoacyl-[acyl-carrier-protein] synthase II: SP60_07835.
10) 3-Oxooctanoyl-[acp] => (3R)-3-Hydroxyoctanoyl-[acyl-carrier protein]. (3R)-3-Hydroxyoctanoyl-[acyl-carrier protein] + NADP+ <=> 3-Oxooctanoyl-[acp] + NADPH + H+ (R04536, EC 1.1.1.100). Catalysed by 3-oxoacyl-[acyl-carrier protein] reductase: fabG.
11) (3R)-3-Hydroxyoctanoyl-[acyl-carrier protein] => trans-Oct-2-enoyl-[acp]. (3R)-3-Hydroxyoctanoyl-[acyl-carrier protein] <=> trans-Oct-2-enoyl-[acp] + H2O (R04537, EC 4.2.1.59). Catalysed by 3-hydroxyacyl-[acyl-carrier protein] dehydratase / trans-2-decenoyl-[acyl-carrier protein] isomerase: SP60_03440; 3-hydroxyacyl-[acyl-carrier-protein] dehydratase: SP60_07890.
12) trans-Oct-2-enoyl-[acp] => Octanoyl-[acp]. Octanoyl-[acp] + NAD+ <=> trans-Oct-2-enoyl-[acp] + NADH + H+ (R04958, EC 1.3.1.9). Catalysed by enoyl-[acyl-carrier protein] reductase I: SP60_07125. Alternatively: Octanoyl-[acp] + NADP+ <=> trans-Oct-2-enoyl-[acp] + NADPH + H+ (R04959, EC 1.3.1.10). Catalysed by enoyl-[acyl-carrier protein] reductase I: SP60_07125.
13) Octanoyl-[acp] + Malonyl-[acyl-carrier protein] => 3-Oxodecanoyl-[acp]. Octanoyl-[acp] + Malonyl-[acyl-carrier protein] <=> 3-Oxodecanoyl-[acp] + CO2 + Acyl-carrier protein (R04960, EC 2.3.1.179, 2.3.1.41). Catalysed by 3-oxoacyl-[acyl-carrier-protein] synthase I: SP60_03445; 3-oxoacyl-[acyl-carrier-protein] synthase II: SP60_07835.
14) 3-Oxodecanoyl-[acp] => (3R)-3-Hydroxydecanoyl-[acyl-carrier protein]. (3R)-3-Hydroxydecanoyl-[acyl-carrier protein] + NADP+ <=> 3-Oxodecanoyl-[acp] + NADPH (R04534, EC 1.1.1.100). Catalysed by 3-oxoacyl-[acyl-carrier protein] reductase: fabG.
15) (3R)-3-Hydroxydecanoyl-[acyl-carrier protein] => trans-Dec-2-enoyl-[acp]. (3R)-3-Hydroxydecanoyl-[acyl-carrier protein] <=> trans-Dec-2-enoyl-[acp] + H2O (R04535, EC 4.2.1.59). Catalysed by 3-hydroxyacyl-[acyl-carrier protein] dehydratase / trans-2-decenoyl-[acyl-carrier protein] isomerase: SP60_03440; 3-hydroxyacyl-[acyl-carrier-protein] dehydratase: SP60_07890.
16) trans-Dec-2-enoyl-[acp] => Decanoyl-[acp]. Decanoyl-[acp] + NAD+ <=> trans-Dec-2-enoyl-[acp] + NADH + H+ (R04961, EC 1.3.1.9). Catalysed by enoyl-[acyl-carrier protein] reductase I: SP60_07125. Alternatively: Decanoyl-[acp] + NADP+ <=> trans-Dec-2-enoyl-[acp] + NADPH + H+ (R04962, EC 1.3.1.10). Catalysed by enoyl-[acyl-carrier protein] reductase I: SP60_07125.
17) Decanoyl-[acp] + Malonyl-[acyl-carrier protein] => 3-Oxododecanoyl-[acp]. Decanoyl-[acp] + Malonyl-[acyl-carrier protein] <=> 3-Oxododecanoyl-[acp] + CO2 + Acyl-carrier protein (R04963, EC 2.3.1.179, 2.3.1.41). Catalysed by 3-oxoacyl-[acyl-carrier-protein] synthase I: SP60_03445; 3-oxoacyl-[acyl-carrier-protein] synthase II: SP60_07835.
18) 3-Oxododecanoyl-[acp] => (3R)-3-Hydroxydodecanoyl-[acyl-carrier protein]. (3R)-3-Hydroxydodecanoyl-[acyl-carrier protein] + NADP+ <=> 3-Oxododecanoyl-[acp] + NADPH + H+ (R04964, EC 1.1.1.100). Catalysed by 3-oxoacyl-[acyl-carrier protein] reductase: fabG.
19) (3R)-3-Hydroxydodecanoyl-[acyl-carrier protein] => trans-Dodec-2-enoyl-[acp]. (3R)-3-Hydroxydodecanoyl-[acyl-carrier protein] <=> trans-Dodec-2-enoyl-[acp] + H2O (R04965, EC 4.2.1.59). Catalysed by 3-hydroxyacyl-[acyl-carrier protein] dehydratase / trans-2-decenoyl-[acyl-carrier protein] isomerase: SP60_03440; 3-hydroxyacyl-[acyl-carrier-protein] dehydratase: SP60_07890.
20) trans-Dodec-2-enoyl-[acp] => Dodecanoyl-[acyl-carrier protein]. Dodecanoyl-[acyl-carrier protein] + NAD+ <=> trans-Dodec-2-enoyl-[acp] + NADH + H+ (R04724, EC 1.3.1.9). Catalysed by enoyl-[acyl-carrier protein] reductase I: SP60_07125. Alternatively: Dodecanoyl-[acyl-carrier protein] + NADP+ <=> trans-Dodec-2-enoyl-[acp] + NADPH + H+ (R04725, EC 1.3.1.10). Catalysed by enoyl-[acyl-carrier protein] reductase I: SP60_07125.
21) Dodecanoyl-[acyl-carrier protein] + Malonyl-[acyl-carrier protein] => 3-Oxotetradecanoyl-[acp]. Dodecanoyl-[acyl-carrier protein] + Malonyl-[acyl-carrier protein] <=> 3-Oxotetradecanoyl-[acp] + CO2 + Acyl-carrier protein (R04726, EC 2.3.1.179, 2.3.1.41). Catalysed by 3-oxoacyl-[acyl-carrier-protein] synthase I: SP60_03445; 3-oxoacyl-[acyl-carrier-protein] synthase II: SP60_07835.
22) 3-Oxotetradecanoyl-[acp] => (3R)-3-Hydroxytetradecanoyl-[acyl-carrier protein]. (3R)-3-Hydroxytetradecanoyl-[acyl-carrier protein] + NADP+ <=> 3-Oxotetradecanoyl-[acp] + NADPH + H+ (R04566, EC 1.1.1.100). Catalysed by 3-oxoacyl-[acyl-carrier protein] reductase: fabG.
23) (3R)-3-Hydroxytetradecanoyl-[acyl-carrier protein] => trans-Tetradec-2-enoyl-[acp]. (3R)-3-Hydroxytetradecanoyl-[acyl-carrier protein] <=> trans-Tetradec-2-enoyl-[acp] + H2O (R04568, EC 4.2.1.59). Catalysed by 3-hydroxyacyl-[acyl-carrier protein] dehydratase / trans-2-decenoyl-[acyl-carrier protein] isomerase: SP60_03440; 3-hydroxyacyl-[acyl-carrier-protein] dehydratase: SP60_07890.
24) trans-Tetradec-2-enoyl-[acp] => Tetradecanoyl-[acp]. Tetradecanoyl-[acp] + NAD+ <=> trans-Tetradec-2-enoyl-[acp] + NADH + H+ (R04966, EC 1.3.1.9). Catalysed by enoyl-[acyl-carrier protein] reductase I: SP60_07125. Alternatively: Tetradecanoyl-[acp] + NADP+ <=> trans-Tetradec-2-enoyl-[acp] + NADPH + H+ (R04967, EC 1.3.1.10). Catalysed by enoyl-[acyl-carrier protein] reductase I: SP60_07125.
25) Tetradecanoyl-[acp] + Malonyl-[acyl-carrier protein] => 3-Oxohexadecanoyl-[acp]. Tetradecanoyl-[acp] + Malonyl-[acyl-carrier protein] <=> 3-Oxohexadecanoyl-[acp] + CO2 + Acyl-carrier protein (R04968, EC 2.3.1.179, 2.3.1.41). Catalysed by 3-oxoacyl-[acyl-carrier-protein] synthase I: SP60_03445; 3-oxoacyl-[acyl-carrier-protein] synthase II: SP60_07835.
26) 3-Oxohexadecanoyl-[acp] => (3R)-3-Hydroxypalmitoyl-[acyl-carrier protein]. (3R)-3-Hydroxypalmitoyl-[acyl-carrier protein] + NADP+ <=> 3-Oxohexadecanoyl-[acp] + NADPH + H+ (R04543, EC 1.1.1.100). Catalysed by 3-oxoacyl-[acyl-carrier protein] reductase: fabG.
27) (3R)-3-Hydroxypalmitoyl-[acyl-carrier protein] => trans-Hexadec-2-enoyl-[acp]. (3R)-3-Hydroxypalmitoyl-[acyl-carrier protein] <=> trans-Hexadec-2-enoyl-[acp] + H2O (R04544, EC 4.2.1.59). Catalysed by 3-hydroxyacyl-[acyl-carrier protein] dehydratase / trans-2-decenoyl-[acyl-carrier protein] isomerase: SP60_03440; 3-hydroxyacyl-[acyl-carrier-protein] dehydratase: SP60_07890.
28) trans-Hexadec-2-enoyl-[acp] => Hexadecanoyl-[acp]. Hexadecanoyl-[acp] + NAD+ <=> trans-Hexadec-2-enoyl-[acp] + NADH + H+ (R04969, EC 1.3.1.9). Catalysed by enoyl-[acyl-carrier protein] reductase I: SP60_07125. Alternatively: Hexadecanoyl-[acp] + NADP+ <=> trans-Hexadec-2-enoyl-[acp] + NADPH + H+ (R04970, EC 1.3.1.10). Catalysed by enoyl-[acyl-carrier protein] reductase I: SP60_07125.

Fatty acid biosynthesis, initiation (module M00082, complete in this genome)
1) Acetyl-CoA => Malonyl-CoA. ATP + Acetyl-CoA + HCO3- <=> ADP + Orthophosphate + Malonyl-CoA (R00742, EC 6.4.1.2). Catalysed by acetyl-CoA carboxylase, biotin carboxylase subunit: SP60_03855; acetyl-CoA carboxylase carboxyl transferase subunit alpha: SP60_04840; acetyl-CoA carboxylase carboxyl transferase subunit beta: SP60_03635; acetyl-CoA carboxylase biotin carboxyl carrier protein: SP60_03850.
2) Malonyl-CoA => Malonyl-[acyl-carrier protein]. Malonyl-CoA + Acyl-carrier protein <=> CoA + Malonyl-[acyl-carrier protein] (R01626, EC 2.3.1.39). Catalysed by [acyl-carrier-protein] S-malonyltransferase: SP60_02630.
3) From the substrate of step 1: Acetyl-CoA => Acetyl-[acyl-carrier protein]. Reaction R01624. No gene is listed for this step.
4) Acetyl-[acyl-carrier protein] + Malonyl-[acyl-carrier protein] => Acetoacetyl-[acp]. Reaction R04355 (SP60_03445, SP60_07835), as in step 1 of module M00083.
Alternative to steps 3-4: Acetyl-CoA + Malonyl-[acyl-carrier protein] => Acetoacetyl-[acp]. Acetyl-CoA + Malonyl-[acyl-carrier protein] <=> Acetoacetyl-[acp] + CoA + CO2 (R10707, EC 2.3.1.180). Catalysed by 3-oxoacyl-[acyl-carrier-protein] synthase III: SP60_00260.

Further reactions
Hexadecanoic acid => Palmitoyl-CoA. ATP + Hexadecanoic acid + CoA <=> AMP + Palmitoyl-CoA + Diphosphate (R01280, EC 6.2.1.3). Catalysed by long-chain-fatty-acid---CoA ligase: SP60_02180.
Hexadecanoyl-[acp] => 3-Oxostearoyl-[acp]. Hexadecanoyl-[acp] + Malonyl-[acyl-carrier protein] <=> 3-Oxostearoyl-[acp] + Acyl-carrier protein + CO2 (R07762, EC 2.3.1.179, 2.3.1.41). Catalysed by 3-oxoacyl-[acyl-carrier-protein] synthase I: SP60_03445; 3-oxoacyl-[acyl-carrier-protein] synthase II: SP60_07835.
3-Oxostearoyl-[acp] => (3R)-3-Hydroxyoctadecanoyl-[acyl-carrier protein]. 3-Oxostearoyl-[acp] + NADPH + H+ <=> (3R)-3-Hydroxyoctadecanoyl-[acyl-carrier protein] + NADP+ (R07763, EC 1.1.1.100). Catalysed by 3-oxoacyl-[acyl-carrier protein] reductase: fabG.
(3R)-3-Hydroxyoctadecanoyl-[acyl-carrier protein] => (2E)-Octadecenoyl-[acp]. (3R)-3-Hydroxyoctadecanoyl-[acyl-carrier protein] <=> (2E)-Octadecenoyl-[acp] + H2O (R07764, EC 2.3.1.-, 4.2.1.-). Catalysed by 3-hydroxyacyl-[acyl-carrier-protein] dehydratase: SP60_07890.
(2E)-Octadecenoyl-[acp] => Octadecanoyl-[acyl-carrier protein]. (2E)-Octadecenoyl-[acp] + NADH + H+ <=> Octadecanoyl-[acyl-carrier protein] + NAD+ (R07765, EC 1.3.1.9). Catalysed by enoyl-[acyl-carrier protein] reductase I: SP60_07125.

Modules complete in this genome
beta-Oxidation, acyl-CoA synthesis (M00086)
Fatty acid biosynthesis, initiation (M00082)
Fatty acid biosynthesis, elongation (M00083)
